One subsystem of Path2Models BMID000000141468, a genome-scale metabolic model of Caenorhabditis elegans: 1 reaction and 11 genes.
The model assigns no subsystems; reactions are grouped by the KEGG pathway of their KEGG reaction, so a group may be only a fragment of its pathway. Arrows are two-way because the pipeline did not curate directions.

1. R06883, EC 1.14.-.-
   H2O + 1,2-bis(4-hydroxyphenyl)propan-2-ol + NAD(+) <-> H(+) + NADH(2-) + bisphenol A + dioxygen  (intracellular)
   Genes: CELE_C34B7_3 or CELE_F02C12_5 or CELE_T10B9_1 or CELE_T10B9_10 or CELE_T10B9_2 or CELE_T10B9_3 or CELE_T10B9_4 or CELE_T10B9_5 or CELE_T10B9_7 or CELE_T10B9_8 or CELE_ZK177_5

Genes: CELE_C34B7_3, CELE_F02C12_5, CELE_T10B9_1, CELE_T10B9_10, CELE_T10B9_2, CELE_T10B9_3, CELE_T10B9_4, CELE_T10B9_5, CELE_T10B9_7, CELE_T10B9_8, CELE_ZK177_5

Subsystem: Bisphenol degradation